ClAceto2 (MartinsMednis/ModeRator): D-glutamine and D-glutamate metabolism
Organism: Clostridium acetobutylicum ATCC 824
3 reactions and 3 genes.

- L-Glutamate ⇌ D-Glutamate in the cytoplasm. glutamate racemase (EC 5.1.1.3), encoded by CAC3250.
- ATP + 0.48 H+ + D-Glutamate + UDP-N-acetylmuramoyl-L-alanine → ADP + Orthophosphate + UDP-N-acetylmuramoyl-L-alanyl-D-glutamate in the cytoplasm. UDP-N-acetylmuramoyl-L-alanine:D-glutamate ligase(ADP-forming) (EC 6.3.2.9), encoded by CAC3194.
- ATP + L-Alanine + 0.46 H+ + UDP-N-acetylmuramate → ADP + Orthophosphate + UDP-N-acetylmuramoyl-L-alanine in the cytoplasm. UDP-N-acetylmuramate:L-alanine ligase (ADP-forming) (EC 6.3.2.8), encoded by CAC3225.

Genes: CAC3250, CAC3194, CAC3225